Pathway: Folate transport and metabolism - Enterobacter hormaechei NCTC 9394
KEGG pathway eclo04981
Organism: Enterobacter hormaechei NCTC 9394 (Prokaryotes > Bacteria > Enterobacteria > Enterobacter)
Genes are placed on KEGG's reference pathway by orthology. The organism may not use every step.
Class: Organismal Systems > Digestive system

## Genes
ENC_31510: 5-formyltetrahydrofolate cyclo-ligase [K01934; EC 6.3.3.2]
ENC_37150: serine hydroxymethyltransferase [K00600; EC 2.1.2.1]
ENC_30630: thymidylate synthase [K00560; EC 2.1.1.45]
ENC_23980: Homocysteine/selenocysteine methylase (S-methylmethionine-dependent) [K00547; EC 2.1.1.10]
